Fatty acid oxidation in Staphylococcus aureus subsp aureus NN50
Subsystem of AGORA2 Staphylococcus aureus subsp aureus NN50, a genome-scale metabolic model of Staphylococcus aureus subsp aureus NN50, version 2.01. It holds 9 reactions and 7 genes.

reaction | equation | compartment | EC | gene rule | PMID
acetyl-CoA C-acyltransferase (butanoyl-CoA) (r) | Acetyl-CoA + Butanoyl-CoA ⇌ 3-Oxohexanoyl-CoA + CoA | cytosol | 2.3.1.16 | (NN50_RS05765 or NN50_RS05095 or NN50_RS07610) or (NN50_RS05095 or NN50_RS07610) | -
acetyl-CoA C-acyltransferase (hexanoyl-CoA) (r) | Acetyl-CoA + Hexanoyl-CoA (n-C6:0CoA) ⇌ 3-Oxooctanoyl-CoA + CoA | cytosol | 2.3.1.16 | NN50_RS05765 or NN50_RS05095 or NN50_RS07610 | -
acetyl-CoA C-acyltransferase (octanoyl-CoA) (r) | Acetyl-CoA + Octanoyl-CoA (n-C8:0CoA) ⇌ 3-Oxodecanoyl-CoA + CoA | cytosol | 2.3.1.16 | NN50_RS05095 or NN50_RS05765 or NN50_RS07610 | -
acetyl-CoA C-acyltransferase (decanoyl-CoA) (r) | Acetyl-CoA + Decanoyl-CoA (n-C10:0CoA) ⇌ 3-Oxododecanoyl-CoA + CoA | cytosol | 2.3.1.16 | NN50_RS07610 or NN50_RS05765 or NN50_RS05095 | -
acetyl-CoA C-acyltransferase (dodecanoyl-CoA) (r) | Acetyl-CoA + Dodecanoyl-CoA (n-C12:0CoA) ⇌ 3-Oxotetradecanoyl-CoA + CoA | cytosol | 2.3.1.16 | NN50_RS05765 or NN50_RS05095 or NN50_RS07610 | -
acetyl-CoA C-acyltransferase (tetradecanoyl-CoA) (r) | Acetyl-CoA + Tetradecanoyl-CoA (n-C14:0CoA) ⇌ 3-oxopalmitoyl-CoA(4-) + CoA | cytosol | 2.3.1.16 | NN50_RS07610 or NN50_RS05765 or NN50_RS05095 | -
Acetyl Coenzyme A Carboxylase | Acetyl-CoA + ATP + Bicarbonate → ADP + H+ + Malonyl-CoA + phosphate | cytosol | 6.4.1.2 | NN50_RS09595 | -
Malonyl Coenzyme A-Acp Transacylase | acyl carrier protein + Malonyl-CoA ⇌ CoA + Malonyl-[acyl-carrier protein] | cytosol | 2.3.1.85 | NN50_RS02785 | -
Acetyl Coenzyme A Acp Transacylase | acyl carrier protein + Acetyl-CoA ⇌ Acetyl-ACP + CoA | cytosol | 2.3.1.38 | NN50_RS04105 and NN50_RS04110 | -